Fatty acid synthesis in an organism or community that the file does not name
Subsystem of SRR9220012.asm1 (Gibbons-Lab/2021_microbiome_course_data), a genome-scale metabolic model of an organism or community that the file does not name. It holds 4 reactions and 7 genes.
The model file names no subsystems; reactions are grouped by the subsystem or pathway that their identifiers have in BiGG, VMH, KEGG or MetaCyc, so a group may be only a fragment of its pathway.

1. Fatty acid biosynthesis (n-C14:1)
   Dodecanoyl-ACP (n-C12:0ACP) + 2 H+ + Malonyl-[acyl-carrier protein] + NADPH → Acyl carrier protein + CO2 + H2O + NADP+ + Cis-tetradec-7-enoyl-[acyl-carrier protein] (n-C14:1)  (cytosol)
   Genes: (k141_103_55 and k141_103_58 and k141_16_351) or (k141_103_55 and k141_103_57 and k141_103_58 and k141_16_351)
   MetaNetX MNXR99417

2. B-ketoacyl synthetase (octadecanoate), EC 2.3.1.41
   Acetyl-CoA + 23 H+ + 8 Malonyl CoA + 16 NADPH → 8 CO2 + 9 CoA + 7 H2O + 16 NADP+ + Octadecanoate (n-C18:0)  (cytosol)
   Genes: (k141_103_55 and k141_103_57 and k141_103_58 and k141_103_59 and k141_23_126) or (k141_103_55 and k141_103_57 and k141_103_58 and k141_103_59 and k141_16_351 and k141_42_351)
   MetaNetX MNXR100911

3. B-ketoacyl synthetase (n-C18:1)
   Acetyl-CoA + 22 H+ + 8 Malonyl CoA + 15 NADPH → 8 CO2 + 9 CoA + 7 H2O + 15 NADP+ + Octadecenoate (n-C18:1)  (cytosol)
   Genes: (k141_103_55 and k141_103_57 and k141_103_58 and k141_103_59 and k141_23_126) or (k141_103_55 and k141_103_57 and k141_103_58 and k141_103_59 and k141_16_351 and k141_42_351)
   MetaNetX MNXR100915

4. B-ketoacyl synthetase (n-C16:1)
   Acetyl-CoA + 19 H+ + 7 Malonyl CoA + 13 NADPH → 7 CO2 + 8 CoA + 6 H2O + Hexadecenoate (n-C16:1) + 13 NADP+  (cytosol)
   Genes: (k141_103_55 and k141_103_57 and k141_103_58 and k141_103_59 and k141_23_126) or (k141_103_55 and k141_103_57 and k141_103_58 and k141_103_59 and k141_16_351 and k141_42_351)
   MetaNetX MNXR100923

Genes: k141_103_55, k141_103_58, k141_16_351, k141_103_57, k141_103_59, k141_23_126, k141_42_351